TobliquusAS611_SEED_model (emilpaulitz/PCM): 2-oxoisovalerate decarboxylation to isobutanoyl-CoA
Organism: an organism or community that the file does not name
4 reactions and 3 genes.
The model file names no subsystems; reactions are grouped by the subsystem or pathway that their identifiers have in BiGG, VMH, KEGG or MetaCyc, so a group may be only a fragment of its pathway.

reaction | equation | compartment | EC | gene rule | PMID
rxn17206_d0: 2-keto-isovalerate dehydrogenase (lipoamide) | CO2 + BCAA-dehydrogenase-2MP-DH-lipoyl -> H+ + 3-Methyl-2-oxobutanoate | stroma_0 | 1.2.4.4 | FNXT01001137.1 | -
rxn17206_m0: 2-keto-isovalerate dehydrogenase (lipoamide) | CO2 + BCAA-dehydrogenase-2MP-DH-lipoyl -> H+ + 3-Methyl-2-oxobutanoate + BCAA-dehydrogenase-lipoyl | mitochondria_0 | 1.2.4.4 | FNXT01001137.1 | -
rxn24412_m0: RXN-7719 | NAD + BCAA-dehydrogenase-DH-lipoyl <-> NADH + H+ + BCAA-dehydrogenase-lipoyl | mitochondria_0 | 1.8.1.4 | WOXY01000579.1 or WOXY01000048.1 | -
rxn17464_m0: dihydrolipoyl transacylase m0 | CoA + BCAA-dehydrogenase-2MP-DH-lipoyl -> BCAA-dehydrogenase-DH-lipoyl | mitochondria_0 | 2.3.1.168 | unknown gene | -

Genes: FNXT01001137.1, WOXY01000579.1, WOXY01000048.1